L-glutamate degradation V (via hydroxyglutarate) in an organism or community that the file does not name
Subsystem of A_muciniphila_BAA835 (cumbof/muODE), a genome-scale metabolic model of an organism or community that the file does not name. It holds 5 reactions and 2 genes.

- H2O + NAD + L-Glutamate <-> H+ + NH3 + NADH + 2-Oxoglutarate in the cytosol. L-Glutamate:NAD+ oxidoreductase (deaminating) (EC 1.4.1.3), encoded by NC_010655_1_2061.
- NAD + (S)-2-Hydroxyglutarate <-> H+ + NADH + 2-Oxoglutarate in the cytosol. (S)-alpha-hydroxyglutarate dehydrogenase (EC 1.1.1.399), encoded by NC_010655_1_710.
- NAD + 2-Hydroxyglutarate <-> H+ + NADH + 2-Oxoglutarate in the cytosol. rxn11732 (EC 1.1.1.399), encoded by NC_010655_1_710.
- NAD + (R)-2-Hydroxyglutarate <-> H+ + NADH + 2-Oxoglutarate in the cytosol. KETOGLUTREDUCT-RXN (EC 1.1.1.399), encoded by NC_010655_1_710.
- H2O + 2-amino-2-deoxyisochorismic acid -> H+ + Pyruvate + trans-2,3-dihydro-3-hydroxyanthranilic acid in the cytosol. phenazine-1-carboxylic acid synthesis, step 2 (EC 1.1.1.399), encoded by NC_010655_1_710.